One subsystem of bin40.fa_assembly.RAST.mdl (vicru93/Community-scale-metabolic-modelling-in-AD), a genome-scale metabolic model of an organism or community that the file does not name: 61 reactions and 82 genes.
The model file names no subsystems; reactions are grouped by the subsystem or pathway that their identifiers have in BiGG, VMH, KEGG or MetaCyc, so a group may be only a fragment of its pathway.

reaction | equation | compartment | EC | gene rule | PMID
XTP pyrophosphohydrolase | H2O + XTP -> PPi + 2 H+ + XMP | cytosol | 3.6.1.19, 3.6.1.-, 3.6.1.66 | bin40.fa_assembly.RAST.CDS.2772 | -
Xanthosine-5'-phosphate:L-glutamine amido-ligase (AMP-forming) | H2O + ATP + L-Glutamine + XMP -> PPi + AMP + L-Glutamate + 3 H+ + GMP | cytosol | 6.3.5.2 | bin40.fa_assembly.RAST.CDS.3146 or bin40.fa_assembly.RAST.CDS.3146 | -
Guanosine 5'-monophosphate phosphohydrolase | H2O + GMP -> Phosphate + Guanosine | cytosol | 3.1.3.5 | (bin40.fa_assembly.RAST.CDS.177_mRNA and bin40.fa_assembly.RAST.CDS.1979_mRNA and bin40.fa_assembly.RAST.CDS.1979 and bin40.fa_assembly.RAST.CDS.177) or (bin40.fa_assembly.RAST.CDS.2437 and bin40.fa_assembly.RAST.CDS.2437_mRNA) or (bin40.fa_assembly.RAST.CDS.335 and bin40.fa_assembly.RAST.CDS.335_mRNA) | -
guanosine:phosphate alpha-D-ribosyltransferase | Phosphate + Guanosine <-> Guanine + Ribose 1-phosphate | cytosol | 2.4.2.1, 2.4.2.15 | bin40.fa_assembly.RAST.CDS.3128 | -
GMP:diphosphate 5-phospho-alpha-D-ribosyltransferase | PRPP + Guanine -> PPi + H+ + GMP | cytosol | 2.4.2.7, 2.4.2.22, 2.4.2.8 | bin40.fa_assembly.RAST.CDS.875 and bin40.fa_assembly.RAST.CDS.875_mRNA | -
ATP:GMP phosphotransferase | ATP + H+ + GMP <-> ADP + GDP | cytosol | 2.7.4.8 | bin40.fa_assembly.RAST.CDS.2392 and bin40.fa_assembly.RAST.CDS.2392_mRNA | -
Deoxyguanosine:orthophosphate ribosyltransferase | Phosphate + Deoxyguanosine <-> Guanine + deoxyribose-1-phosphate | cytosol | 2.4.2.1, 2.4.2.4 | bin40.fa_assembly.RAST.CDS.3128 | -
Guanine aminohydrolase | H2O + H+ + Guanine -> NH3 + XAN | cytosol | 3.5.4.3 | bin40.fa_assembly.RAST.CDS.960 and bin40.fa_assembly.RAST.CDS.110 and bin40.fa_assembly.RAST.CDS.960_mRNA | -
hypoxanthine:NAD+ oxidoreductase | H2O + NAD + HYXN <-> NADH + H+ + XAN | cytosol | 1.17.1.4 | bin40.fa_assembly.RAST.CDS.1715_mRNA and bin40.fa_assembly.RAST.CDS.578 and bin40.fa_assembly.RAST.CDS.2299_mRNA and bin40.fa_assembly.RAST.CDS.1715 and bin40.fa_assembly.RAST.CDS.998_mRNA and bin40.fa_assembly.RAST.CDS.2298 and bin40.fa_assembly.RAST.CDS.2299 and bin40.fa_assembly.RAST.CDS.1713_mRNA and bin40.fa_assembly.RAST.CDS.579_mRNA and bin40.fa_assembly.RAST.CDS.2298_mRNA and bin40.fa_assembly.RAST.CDS.998 and bin40.fa_assembly.RAST.CDS.579 and bin40.fa_assembly.RAST.CDS.1713 and bin40.fa_assembly.RAST.CDS.578_mRNA | -
xanthine:NAD+ oxidoreductase | H2O + NAD + XAN -> NADH + H+ + Urate | cytosol | 1.17.1.4, 1.1.1.204 | bin40.fa_assembly.RAST.CDS.1715_mRNA and bin40.fa_assembly.RAST.CDS.578 and bin40.fa_assembly.RAST.CDS.2299_mRNA and bin40.fa_assembly.RAST.CDS.1715 and bin40.fa_assembly.RAST.CDS.998_mRNA and bin40.fa_assembly.RAST.CDS.2298 and bin40.fa_assembly.RAST.CDS.2299 and bin40.fa_assembly.RAST.CDS.1713_mRNA and bin40.fa_assembly.RAST.CDS.579_mRNA and bin40.fa_assembly.RAST.CDS.2298_mRNA and bin40.fa_assembly.RAST.CDS.998 and bin40.fa_assembly.RAST.CDS.579 and bin40.fa_assembly.RAST.CDS.1713 and bin40.fa_assembly.RAST.CDS.578_mRNA | -
Xanthosine:orthophosphate ribosyltransferase | Phosphate + Xanthosine <-> XAN + Ribose 1-phosphate | cytosol | 2.4.2.1, 2.4.2.- | bin40.fa_assembly.RAST.CDS.3128 | -
inosine:phosphate alpha-D-ribosyltransferase | Phosphate + Inosine <-> HYXN + Ribose 1-phosphate | cytosol | 2.4.2.1, 2.4.2.15 | bin40.fa_assembly.RAST.CDS.3128 | -
IMP:diphosphate phospho-D-ribosyltransferase | PRPP + HYXN -> PPi + H+ + IMP | cytosol | 2.4.2.8 | bin40.fa_assembly.RAST.CDS.875 and bin40.fa_assembly.RAST.CDS.875_mRNA | -
IMP:L-aspartate ligase (GDP-forming) | GTP + L-Aspartate + IMP -> Phosphate + GDP + 2 H+ + Adenylosuccinate | cytosol | 6.3.4.4 | bin40.fa_assembly.RAST.CDS.2331 and bin40.fa_assembly.RAST.CDS.2331_mRNA | -
N6-(1,2-dicarboxyethyl)AMP AMP-lyase (fumarate-forming) | Adenylosuccinate <-> AMP + Fumarate | cytosol | 4.3.2.2 | bin40.fa_assembly.RAST.CDS.3142 or bin40.fa_assembly.RAST.CDS.3142 | -
1-(5'-Phosphoribosyl)-5-amino-4-(N-succinocarboxamide)-imidazole AMP-lyase | SAICAR <-> H+ + Fumarate + AICAR | cytosol | 4.3.2.2 | bin40.fa_assembly.RAST.CDS.3142 | -
10-Formyltetrahydrofolate:5'-phosphoribosyl-5-amino-4-imidazolecarboxamide formyltransferase | 10-Formyltetrahydrofolate + AICAR <-> Tetrahydrofolate + FAICAR | cytosol | 2.1.2.3 | bin40.fa_assembly.RAST.CDS.1087 | -
10-Formyltetrahydrofolate:5'-phosphoribosylglycinamide formyltransferase | 10-Formyltetrahydrofolate + GAR <-> H+ + Tetrahydrofolate + N-Formyl-GAR | cytosol | 2.1.2.2 | bin40.fa_assembly.RAST.CDS.3144 and bin40.fa_assembly.RAST.CDS.3144_mRNA | -
5'-Phosphoribosylformylglycinamide:L-glutamine amido-ligase (ADP-forming) | H2O + ATP + L-Glutamine + N-Formyl-GAR -> ADP + Phosphate + L-Glutamate + H+ + 5'-Phosphoribosylformylglycinamidine | cytosol | 6.3.5.3 | bin40.fa_assembly.RAST.CDS.3139 and bin40.fa_assembly.RAST.CDS.3140 and bin40.fa_assembly.RAST.CDS.3140_mRNA | -
2-(Formamido)-N1-(5-phosphoribosyl)acetamidine cyclo-ligase (ADP-forming) | ATP + 5'-Phosphoribosylformylglycinamidine -> ADP + Phosphate + H+ + AIR | cytosol | 6.3.3.1 | bin40.fa_assembly.RAST.CDS.3138_mRNA and bin40.fa_assembly.RAST.CDS.3138 | -
5-amino-1-(5-phospho-D-ribosyl)imidazole:carbon-dioxide ligase (ADP-forming) | ATP + H2CO3 + AIR -> ADP + Phosphate + H+ + 5-phosphoribosyl-5-carboxyaminoimidazole | cytosol | 6.3.4.18 | bin40.fa_assembly.RAST.CDS.866 and bin40.fa_assembly.RAST.CDS.866_mRNA | -
5-carboxyamino-1-(5-phospho-D-ribosyl)imidazole carboxymutase | 5-phosphoribosyl-5-carboxyaminoimidazole <-> 5'-Phosphoribosyl-4-carboxy-5-aminoimidazole | cytosol | 5.4.99.18 | bin40.fa_assembly.RAST.CDS.3108 and bin40.fa_assembly.RAST.CDS.3108_mRNA | -
1-(5-Phosphoribosyl)-5-amino-4-carboxyimidazole:L-aspartate ligase (ADP-forming) | ATP + L-Aspartate + 5'-Phosphoribosyl-4-carboxy-5-aminoimidazole -> ADP + Phosphate + H+ + SAICAR | cytosol | 6.3.2.6 | bin40.fa_assembly.RAST.CDS.3141 and bin40.fa_assembly.RAST.CDS.3141_mRNA | -
IMP 1,2-hydrolase (decyclizing) | H2O + IMP <-> FAICAR | cytosol | 3.5.4.10, 2.1.2.3 | bin40.fa_assembly.RAST.CDS.1087 | -
Inosine 5'-monophosphate phosphohydrolase | H2O + IMP -> Phosphate + Inosine | cytosol | 3.1.3.5, 3.1.3.99 | (bin40.fa_assembly.RAST.CDS.177_mRNA and bin40.fa_assembly.RAST.CDS.1979_mRNA and bin40.fa_assembly.RAST.CDS.1979 and bin40.fa_assembly.RAST.CDS.177) or (bin40.fa_assembly.RAST.CDS.2437 and bin40.fa_assembly.RAST.CDS.2437_mRNA) or (bin40.fa_assembly.RAST.CDS.335 and bin40.fa_assembly.RAST.CDS.335_mRNA) | -
Deoxyinosine:orthophosphate ribosyltransferase | Phosphate + Deoxyinosine <-> HYXN + deoxyribose-1-phosphate | cytosol | 2.4.2.1, 2.4.2.4 | bin40.fa_assembly.RAST.CDS.3128 | -
Deoxyadenosine:orthophosphate ribosyltransferase | Phosphate + Deoxyadenosine <-> Adenine + deoxyribose-1-phosphate | cytosol | 2.4.2.1 | bin40.fa_assembly.RAST.CDS.3128 | -
Adenosine:phosphate alpha-D-ribosyltransferase | Phosphate + Adenosine <-> Adenine + Ribose 1-phosphate | cytosol | 2.4.2.1 | bin40.fa_assembly.RAST.CDS.3128 | -
Xanthosine 5'-phosphate phosphohydrolase | H2O + XMP -> Phosphate + Xanthosine | cytosol | 3.1.3.5 | (bin40.fa_assembly.RAST.CDS.177_mRNA and bin40.fa_assembly.RAST.CDS.1979_mRNA and bin40.fa_assembly.RAST.CDS.1979 and bin40.fa_assembly.RAST.CDS.177) or (bin40.fa_assembly.RAST.CDS.2437 and bin40.fa_assembly.RAST.CDS.2437_mRNA) or (bin40.fa_assembly.RAST.CDS.335 and bin40.fa_assembly.RAST.CDS.335_mRNA) | -
ATP:AMP phosphotransferase | ATP + AMP + H+ <-> 2 ADP | cytosol | 2.7.4.3 | bin40.fa_assembly.RAST.CDS.246 and bin40.fa_assembly.RAST.CDS.246_mRNA | -
2'-Deoxyguanosine 5'-triphosphate:oxydized-thioredoxin 2'-oxidoreductase | GTP + trdrd -> H2O + dGTP + trdox | cytosol | 1.17.4.2 | bin40.fa_assembly.RAST.CDS.3232 and bin40.fa_assembly.RAST.CDS.21_mRNA and bin40.fa_assembly.RAST.CDS.21 and bin40.fa_assembly.RAST.CDS.3232_mRNA | -
dGTP:pyruvate 2-O-phosphotransferase | Pyruvate + dGTP <-> Phosphoenolpyruvate + H+ + dGDP | cytosol | 2.7.1.40 | bin40.fa_assembly.RAST.CDS.3271_mRNA and bin40.fa_assembly.RAST.CDS.3271 | -
dATP:pyruvate 2-O-phosphotransferase | Pyruvate + dATP <-> Phosphoenolpyruvate + H+ + dADP | cytosol | 2.7.1.40 | bin40.fa_assembly.RAST.CDS.3271_mRNA and bin40.fa_assembly.RAST.CDS.3271 | -
ATP:dAMP phosphotransferase | ATP + H+ + dAMP <-> ADP + dADP | cytosol | 2.7.4.11, 2.7.4.3 | bin40.fa_assembly.RAST.CDS.246 and bin40.fa_assembly.RAST.CDS.246_mRNA | -
ATP:dADP phosphotransferase | ATP + dADP <-> ADP + dATP | cytosol | 2.7.4.6 | bin40.fa_assembly.RAST.CDS.1648 and bin40.fa_assembly.RAST.CDS.1648_mRNA | -
ATP:(d)GMP phosphotransferase | ATP + H+ + dGMP <-> ADP + dGDP | cytosol | 2.7.4.8, 2.7.4.12 | bin40.fa_assembly.RAST.CDS.2392 and bin40.fa_assembly.RAST.CDS.2392_mRNA | -
ATP:dGDP phosphotransferase | ATP + dGDP <-> ADP + dGTP | cytosol | 2.7.4.6 | bin40.fa_assembly.RAST.CDS.1648 and bin40.fa_assembly.RAST.CDS.1648_mRNA | -
2'-Deoxyguanosine 5'-triphosphate diphosphohydrolase | H2O + dGTP -> PPi + 2 H+ + dGMP | cytosol | 3.6.1.-, 3.6.1.19 | bin40.fa_assembly.RAST.CDS.1103 and bin40.fa_assembly.RAST.CDS.1103_mRNA | -
2'-Deoxyguanosine 5'-monophosphate phosphohydrolase | H2O + dGMP -> Phosphate + Deoxyguanosine | cytosol | 3.1.3.5 | (bin40.fa_assembly.RAST.CDS.177_mRNA and bin40.fa_assembly.RAST.CDS.1979_mRNA and bin40.fa_assembly.RAST.CDS.1979 and bin40.fa_assembly.RAST.CDS.177) or (bin40.fa_assembly.RAST.CDS.2437 and bin40.fa_assembly.RAST.CDS.2437_mRNA) or (bin40.fa_assembly.RAST.CDS.335 and bin40.fa_assembly.RAST.CDS.335_mRNA) | -
5-phosphoribosylamine:diphosphate phospho-alpha-D-ribosyltransferase (glutamate-amidating) | H2O + L-Glutamine + PRPP -> PPi + L-Glutamate + H+ + 5-Phosphoribosylamine | cytosol | 2.4.2.14 | bin40.fa_assembly.RAST.CDS.3145_mRNA and bin40.fa_assembly.RAST.CDS.3145 | -
5-Phospho-D-ribosylamine:glycine ligase (ADP-forming) | ATP + Glycine + 5-Phosphoribosylamine -> ADP + Phosphate + H+ + GAR | cytosol | 6.3.4.13 | bin40.fa_assembly.RAST.CDS.3143 and bin40.fa_assembly.RAST.CDS.3143_mRNA | -
ATP:GDP phosphotransferase | ATP + GDP <-> ADP + GTP | cytosol | 2.7.4.6 | bin40.fa_assembly.RAST.CDS.1648 and bin40.fa_assembly.RAST.CDS.1648_mRNA | -
Adenosine 5'-monophosphate phosphohydrolase | H2O + AMP -> Phosphate + Adenosine | cytosol | 3.1.3.5 | (bin40.fa_assembly.RAST.CDS.177_mRNA and bin40.fa_assembly.RAST.CDS.1979_mRNA and bin40.fa_assembly.RAST.CDS.1979 and bin40.fa_assembly.RAST.CDS.177) or (bin40.fa_assembly.RAST.CDS.2437 and bin40.fa_assembly.RAST.CDS.2437_mRNA) | -
Adenosine aminohydrolase | H2O + H+ + Adenosine -> NH3 + Inosine | cytosol | 3.5.4.4 | bin40.fa_assembly.RAST.CDS.1652 and bin40.fa_assembly.RAST.CDS.1652_mRNA | -
ATP:IDP phosphotransferase | ATP + IDP <-> ADP + ITP | cytosol | 2.7.4.6 | bin40.fa_assembly.RAST.CDS.1648 and bin40.fa_assembly.RAST.CDS.1648_mRNA | -
Inosine 5'-triphosphate pyrophosphohydrolase | H2O + ITP -> PPi + 2 H+ + IMP | cytosol | 3.6.1.-, 3.6.1.8, 3.6.1.19 | bin40.fa_assembly.RAST.CDS.2772 | -
2'-Deoxyadenosine 5'-diphosphate:oxidized-thioredoxin 2'-oxidoreductase | ADP + trdrd -> H2O + dADP + trdox | cytosol | 1.17.4.1 | bin40.fa_assembly.RAST.CDS.844 and bin40.fa_assembly.RAST.CDS.844_mRNA | -
GTP:pyruvate 2-O-phosphotransferase | Pyruvate + GTP -> GDP + Phosphoenolpyruvate + H+ | cytosol | 2.7.1.40 | bin40.fa_assembly.RAST.CDS.3271_mRNA and bin40.fa_assembly.RAST.CDS.3271 | -
ATP diphosphate-lyase (cyclizing; 3',5'-cyclic-AMP-forming) | ATP -> PPi + H+ + cAMP | cytosol | 4.6.1.1 | bin40.fa_assembly.RAST.CDS.2374 and bin40.fa_assembly.RAST.CDS.2967_mRNA and bin40.fa_assembly.RAST.CDS.2374_mRNA and bin40.fa_assembly.RAST.CDS.337_mRNA and bin40.fa_assembly.RAST.CDS.337 and bin40.fa_assembly.RAST.CDS.2967 | -
GTP phosphohydrolase (vesicle-releasing) | H2O + GTP -> Phosphate + GDP + H+ | cytosol | 3.6.5.4, 3.6.1.15, 3.6.5.1, 3.6.5.6, 3.6.5.3, 3.6.1.5, 3.6.5.5, 3.6.5.2 | bin40.fa_assembly.RAST.CDS.1891_mRNA and bin40.fa_assembly.RAST.CDS.1891 | -
2'-Deoxyadenosine 5'-monophosphate phosphohydrolase | H2O + dAMP -> Phosphate + Deoxyadenosine | cytosol | 3.1.3.5 | (bin40.fa_assembly.RAST.CDS.177_mRNA and bin40.fa_assembly.RAST.CDS.1979_mRNA and bin40.fa_assembly.RAST.CDS.1979 and bin40.fa_assembly.RAST.CDS.177) or (bin40.fa_assembly.RAST.CDS.2437 and bin40.fa_assembly.RAST.CDS.2437_mRNA) or (bin40.fa_assembly.RAST.CDS.335 and bin40.fa_assembly.RAST.CDS.335_mRNA) | -
Deoxyadenosine aminohydrolase | H2O + H+ + Deoxyadenosine -> NH3 + Deoxyinosine | cytosol | 3.5.4.4 | bin40.fa_assembly.RAST.CDS.1652 and bin40.fa_assembly.RAST.CDS.1652_mRNA | -
GTP diphosphohydrolase (diphosphate-forming) | H2O + GTP -> PPi + 2 H+ + GMP | cytosol | 3.6.1.8, 3.6.1.19 | bin40.fa_assembly.RAST.CDS.1103 and bin40.fa_assembly.RAST.CDS.1103_mRNA | -
2'-Deoxyguanosine 5'-diphosphate:oxidized-thioredoxin 2'-oxidoreductase | GDP + trdrd -> H2O + dGDP + trdox | cytosol | 1.17.4.1 | (bin40.fa_assembly.RAST.CDS.1146 and bin40.fa_assembly.RAST.CDS.1955 and bin40.fa_assembly.RAST.CDS.719) or (bin40.fa_assembly.RAST.CDS.844 and bin40.fa_assembly.RAST.CDS.844_mRNA) | -
ATP:carbamate phosphotransferase | ATP + CO2 + NH3 <-> ADP + 2 H+ + Carbamoylphosphate | cytosol | 2.7.2.2 | bin40.fa_assembly.RAST.CDS.174_mRNA and bin40.fa_assembly.RAST.CDS.174 | -
ATP diphosphohydrolase (diphosphate-forming) | H2O + ATP -> PPi + AMP + 2 H+ | cytosol | 3.6.1.8 | bin40.fa_assembly.RAST.CDS.1103 and bin40.fa_assembly.RAST.CDS.1103_mRNA | -
ATP:dIDP phosphotransferase | ATP + dIDP <-> ADP + dITP | cytosol | 2.7.4.6 | bin40.fa_assembly.RAST.CDS.1648 and bin40.fa_assembly.RAST.CDS.1648_mRNA | -
2'-Deoxyinosine-5'-triphosphate pyrophosphohydrolase | H2O + dITP -> PPi + 2 H+ + dIMP | cytosol | 3.6.1.-, 3.6.1.19 | bin40.fa_assembly.RAST.CDS.2772 | -
2'-Deoxyadenosine 5'-triphosphate:oxydized-thioredoxin 2'-oxidoreductase | ATP + trdrd -> H2O + dATP + trdox | cytosol | 1.17.4.2 | bin40.fa_assembly.RAST.CDS.3232 and bin40.fa_assembly.RAST.CDS.21_mRNA and bin40.fa_assembly.RAST.CDS.21 and bin40.fa_assembly.RAST.CDS.3232_mRNA | -
rxn04457 | 5-Hydroxy-2-oxo-4-ureido-2,5-dihydro-1H-imidazole-5-carboxylate -> CO2 + (R)-Allantoin | cytosol | - | - | -
ATP hydrolysis | ATP + H2O -> ADP + Phosphate + H+ | cytosol | 3.6.3.50, 3.6.3.51, 3.6.3.21, 3.6.1.3, 3.6.3.43, 3.6.3.7, 3.6.3.24, 3.6.3.53, 3.6.4.1, 3.6.3.10, 3.6.4.9, 3.6.3.22, 3.6.3.9, 3.6.3.38, 3.6.1.5, 3.6.3.55, 3.6.3.5, 3.6.3.26, 3.6.3.8, 3.6.3.6, 3.6.4.6, 3.6.3.31, 3.6.3.27, 3.6.3.35, 3.6.4.12, 3.6.3.36, 3.6.3.14, 3.6.3.32, 3.6.3.33, 3.6.3.41, 3.6.3.30, 3.6.3.40, 3.6.3.34, 3.6.3.16, 3.6.4.4, 3.6.3.54, 3.6.3.15, 3.6.3.12, 3.6.3.1, 3.6.1.15, 3.6.4.5, 3.6.3.2, 3.6.3.11, 3.6.3.44, 3.6.4.2, 3.6.1.8, 3.6.3.47, 3.6.4.13, 3.6.3.42, 3.6.3.19, 3.6.3.25, 3.6.3.39, 3.6.3.48, 3.6.4.10, 3.6.3.17, 3.6.3.46, 3.6.3.18, 3.6.3.3, 3.6.3.20, 3.6.3.23, 3.6.3.28, 3.6.4.8, 3.6.4.7, 3.6.3.52, 3.6.3.37, 3.6.3.4, 3.6.4.3, 3.6.3.49, 3.6.4.11, 3.6.3.29 | - | -

Subsystem: Purine metabolism